# Metabolic pathways - Mannheimia succiniciproducens (part 4 of 6)
KEGG pathway msu01100
Organism: Mannheimia succiniciproducens (Prokaryotes > Bacteria > other Gammaproteobacteria > Basfia)
Genes are placed on KEGG's reference pathway by orthology. The organism may not use every step.

## Isoleucine biosynthesis, pyruvate => 2-oxobutanoate (module M00535, partly present)
Step 2: (R)-2-Methylmalate <=> 2-Methylmaleate. (R)-2-Methylmalate <=> 2-Methylmaleate + H2O (R03896, EC 4.2.1.35). Catalysed by 3-isopropylmalate/(R)-2-methylmalate dehydratase large subunit: leuC; 3-isopropylmalate/(R)-2-methylmalate dehydratase small subunit: leuD.
Step 3: 2-Methylmaleate <=> D-erythro-3-Methylmalate. 2-Methylmaleate + H2O <=> D-erythro-3-Methylmalate (R03898, EC 4.2.1.35). Catalysed by 3-isopropylmalate/(R)-2-methylmalate dehydratase large subunit: leuC; 3-isopropylmalate/(R)-2-methylmalate dehydratase small subunit: leuD.
Step 4: D-erythro-3-Methylmalate <=> 2-Oxobutanoate. 2-Oxobutanoate + CO2 + NADH + H+ <=> D-erythro-3-Methylmalate + NAD+ (R00994, EC 1.1.1.85). Catalysed by 3-isopropylmalate dehydrogenase: leuB.

## Cysteine biosynthesis, methionine => cysteine (module M00609, partly present)
Step 1: L-Methionine <=> S-Adenosyl-L-methionine. Orthophosphate + Diphosphate + S-Adenosyl-L-methionine <=> ATP + L-Methionine + H2O (R00177, EC 2.5.1.6). Catalysed by S-adenosylmethionine synthetase: metK (MS0669).
Step 2: S-Adenosyl-L-methionine <=> S-Adenosyl-L-homocysteine. Reaction R10404. No gene is listed for this step.
Step 3: S-Adenosyl-L-homocysteine <=> S-Ribosyl-L-homocysteine. S-Adenosyl-L-homocysteine + H2O <=> S-Ribosyl-L-homocysteine + Adenine (R00194, EC 3.2.2.9). Catalysed by adenosylhomocysteine nucleosidase: pfs (MS1537).
Step 4: S-Ribosyl-L-homocysteine <=> L-Homocysteine. S-Ribosyl-L-homocysteine <=> (S)-4,5-Dihydroxypentane-2,3-dione + L-Homocysteine (R01291, EC 4.4.1.21). Catalysed by S-ribosylhomocysteine lyase: luxS (MS0419).
Step 5: L-Homocysteine <=> L-Cystathionine. Reaction R10305. No gene is listed for this step.
Step 6: L-Cystathionine <=> L-Cysteine. Reaction R01001. No gene is listed for this step.

## Thiamine biosynthesis, archaea, AIR (+ NAD+) => TMP/TPP (module M00896, partly present)
Step 1: Glycine + NAD+ <=> ADP-5-ethyl-4-methylthiazole-2-carboxylate. Reaction R12026. No gene is listed for this step.
Step 2: ADP-5-ethyl-4-methylthiazole-2-carboxylate <=> 2-(2-Carboxy-4-methylthiazol-5-yl)ethyl phosphate. Reaction R10711. No gene is listed for this step.
Step 3: New starting compound: Aminoimidazole ribotide <=> 4-Amino-2-methyl-5-(phosphooxymethyl)pyrimidine. Reaction R03472. No gene is listed for this step.
Step 4: 4-Amino-2-methyl-5-(phosphooxymethyl)pyrimidine <=> 4-Amino-5-hydroxymethyl-2-methylpyrimidine diphosphate. ATP + 4-Amino-2-methyl-5-(phosphooxymethyl)pyrimidine <=> ADP + 4-Amino-5-hydroxymethyl-2-methylpyrimidine diphosphate (R04509, EC 2.7.4.7). Catalysed by hydroxymethylpyrimidine/phosphomethylpyrimidine kinase: thiD (MS0677).
Step 5: 4-Amino-5-hydroxymethyl-2-methylpyrimidine diphosphate + 2-(2-Carboxy-4-methylthiazol-5-yl)ethyl phosphate <=> Thiamin monophosphate. 4-Amino-5-hydroxymethyl-2-methylpyrimidine diphosphate + 2-(2-Carboxy-4-methylthiazol-5-yl)ethyl phosphate <=> Thiamin monophosphate + Diphosphate + CO2 (R10712, EC 2.5.1.3). Catalysed by thiamine-phosphate pyrophosphorylase: thiE (MS0676).
Step 6: Thiamin monophosphate <=> Thiamin diphosphate. ATP + Thiamin monophosphate <=> ADP + Thiamin diphosphate (R00617, EC 2.7.4.16). Catalysed by thiamine-monophosphate kinase: thiL (MS0974).

## Thiamine salvage pathway, HMP/HET => TMP (module M00899, partly present)
Step 1: 5-(2-Hydroxyethyl)-4-methylthiazole <=> 4-Methyl-5-(2-phosphooxyethyl)thiazole. Reaction R04448. No gene is listed for this step.
Step 2: New starting compound: 4-Amino-5-hydroxymethyl-2-methylpyrimidine <=> 4-Amino-2-methyl-5-(phosphooxymethyl)pyrimidine. ATP + 4-Amino-5-hydroxymethyl-2-methylpyrimidine <=> ADP + 4-Amino-2-methyl-5-(phosphooxymethyl)pyrimidine (R03471, EC 2.7.1.49). Catalysed by hydroxymethylpyrimidine/phosphomethylpyrimidine kinase: thiD.
Step 3: 4-Amino-2-methyl-5-(phosphooxymethyl)pyrimidine <=> 4-Amino-5-hydroxymethyl-2-methylpyrimidine diphosphate. Reaction R04509 (thiD), as in step 4 of module M00896.
Step 4: 4-Amino-5-hydroxymethyl-2-methylpyrimidine diphosphate + 4-Methyl-5-(2-phosphooxyethyl)thiazole <=> Thiamin monophosphate. 4-Amino-5-hydroxymethyl-2-methylpyrimidine diphosphate + 4-Methyl-5-(2-phosphooxyethyl)thiazole <=> Diphosphate + Thiamin monophosphate (R03223, EC 2.5.1.3). Catalysed by thiamine-phosphate pyrophosphorylase: thiE.

## C10-C20 isoprenoid biosynthesis, bacteria (module M00364, partly present)
Step 1: Dimethylallyl diphosphate + Isopentenyl diphosphate <=> Geranyl diphosphate. Dimethylallyl diphosphate + Isopentenyl diphosphate <=> Diphosphate + Geranyl diphosphate (R01658, EC 2.5.1.1). Catalysed by farnesyl diphosphate synthase: ispA (MS1060).
Step 2: Geranyl diphosphate + Isopentenyl diphosphate <=> trans,trans-Farnesyl diphosphate. Geranyl diphosphate + Isopentenyl diphosphate <=> Diphosphate + trans,trans-Farnesyl diphosphate (R02003, EC 2.5.1.10). Catalysed by farnesyl diphosphate synthase: ispA.
Step 3: trans,trans-Farnesyl diphosphate + Isopentenyl diphosphate <=> Geranylgeranyl diphosphate. Reaction R02061. No gene is listed for this step.

## Guanine ribonucleotide degradation, GMP => Urate (module M00959, partly present)
Step 1: GMP <=> Guanosine. GMP + H2O <=> Guanosine + Orthophosphate (R01227, EC 3.1.3.5). Catalysed by 5'/3'-nucleotidase: surE; 5'-nucleotidase / UDP-sugar diphosphatase: ushA.
Step 2: Guanosine <=> Guanine. Guanosine + Orthophosphate <=> Guanine + alpha-D-Ribose 1-phosphate (R02147, EC 2.4.2.1). Catalysed by purine-nucleoside phosphorylase: deoD; purine-nucleoside/S-methyl-5'-thioadenosine phosphorylase / adenosine deaminase: MS1822.
Step 3: Guanine <=> Xanthine. Reaction R01676. No gene is listed for this step.
Step 4: Xanthine <=> Urate. Reaction R02103 or R02107. No gene is listed for this step.

## GDP-DDmanHep biosynthesis, sedoheptulose-7P => GDP-DDmanHep (module M01028, partly present)
Step 1: Sedoheptulose 7-phosphate <=> D-glycero-alpha-D-manno-Heptose 7-phosphate (R09769, EC 5.3.1.28). Catalysed by D-sedoheptulose 7-phosphate isomerase: gmhA.
Step 2: D-glycero-alpha-D-manno-Heptose 7-phosphate <=> D-glycero-alpha-D-manno-Heptose 1,7-bisphosphate. Reaction R09770. No gene is listed for this step.
Step 3: D-glycero-alpha-D-manno-Heptose 1,7-bisphosphate <=> D-glycero-alpha-D-manno-Heptose 1-phosphate. D-glycero-alpha-D-manno-Heptose 1,7-bisphosphate + H2O <=> D-glycero-alpha-D-manno-Heptose 1-phosphate + Orthophosphate (R09771, EC 3.1.3.83). Catalysed by D-glycero-D-manno-heptose 1,7-bisphosphate phosphatase: hisB.
Step 4: D-glycero-alpha-D-manno-Heptose 1-phosphate <=> GDP-D-glycero-alpha-D-manno-heptose. Reaction R09772. No gene is listed for this step.

## GDP-Man biosynthesis, Fru-6P => GDP-Man (module M01000, partly present)
Step 1: D-Fructose 6-phosphate <=> D-Mannose 6-phosphate. D-Mannose 6-phosphate <=> D-Fructose 6-phosphate (R00772, EC 5.3.1.8). Catalysed by mannose-6-phosphate isomerase: manA (MS0614).
Step 2: D-Mannose 6-phosphate <=> D-Mannose 1-phosphate (R01818, EC 5.4.2.8). Catalysed by phosphomannomutase: cpsG (MS0346), cpsG (MS0771).
Step 3: D-Mannose 1-phosphate <=> GDP-mannose. Reaction R00885. No gene is listed for this step.

## Further reactions
3-Oxopropanoate <=> 3-Hydroxypropanoate. 3-Hydroxypropanoate + NADP+ <=> 3-Oxopropanoate + NADPH + H+ (R09289, EC 1.1.1.-). Catalysed by 3-hydroxy acid dehydrogenase / malonic semialdehyde reductase: dltE (MS1568).
Acetaldehyde <=> Acetyl-CoA. Acetaldehyde + CoA + NAD+ <=> Acetyl-CoA + NADH + H+ (R00228, EC 1.2.1.10). Catalysed by acetaldehyde dehydrogenase / alcohol dehydrogenase: eutG (MS2190).
2-Oxoglutarate <=> L-Glutamate. L-Glutamate + NADP+ + H2O <=> 2-Oxoglutarate + Ammonia + NADPH + H+ (R00248, EC 1.4.1.4). Catalysed by glutamate dehydrogenase (NADP+): gdhA (MS0196).
D-Erythrose 4-phosphate + Glycerone phosphate <=> Sedoheptulose 1,7-bisphosphate. Sedoheptulose 1,7-bisphosphate <=> Glycerone phosphate + D-Erythrose 4-phosphate (R01829, EC 4.1.2.13). Catalysed by fructose-bisphosphate aldolase, class II: fba.
5'-Methylthioadenosine <=> 5-Methylthio-D-ribose. 5'-Methylthioadenosine + H2O <=> Adenine + 5-Methylthio-D-ribose (R01401, EC 3.2.2.9). Catalysed by adenosylhomocysteine nucleosidase: pfs.
5'-Methylthioadenosine <=> S-Methyl-5-thio-D-ribose 1-phosphate. 5'-Methylthioadenosine + Orthophosphate <=> Adenine + S-Methyl-5-thio-D-ribose 1-phosphate (R01402, EC 2.4.2.28). Catalysed by purine-nucleoside/S-methyl-5'-thioadenosine phosphorylase / adenosine deaminase: MS1822.
L-Lysine <=> D-Lysine (R00460, EC 5.1.1.10). Catalysed by amino-acid racemase: racX (MS0014).
(R)-2-Hydroxyglutarate <=> 2-Oxoglutarate (R13036, EC 1.1.-.-). Catalysed by (R)-2-hydroxyglutarate dehydrogenase: glcD (MS1221).
2-Phosphoglycolate <=> Glycolate. 2-Phosphoglycolate + H2O <=> Glycolate + Orthophosphate (R01334, EC 3.1.3.18). Catalysed by phosphoglycolate phosphatase: gph (MS2331).
Glycine <=> Ammonia. Glycine + Tetrahydrofolate + NAD+ <=> 5,10-Methylenetetrahydrofolate + Ammonia + CO2 + NADH + H+ (R01221, EC 1.4.1.27). Catalysed by dihydrolipoyl dehydrogenase: lpd.
Uridine <=> alpha-D-Ribose 1-phosphate. Uridine + Orthophosphate <=> Uracil + alpha-D-Ribose 1-phosphate (R01876, EC 2.4.2.3). Catalysed by uridine phosphorylase: udp (MS2318).
Adenylyl-[sulfur-carrier protein] <=> Thiocarboxy-[sulfur-carrier protein]. [Enzyme]-S-sulfanylcysteine + Adenylyl-[sulfur-carrier protein] + Reduced acceptor <=> AMP + Thiocarboxy-[sulfur-carrier protein] + [Enzyme]-cysteine + Acceptor (R07461, EC 2.8.1.4). Catalysed by tRNA uracil 4-sulfurtransferase: thiI (MS1062).
D-Xylulose <=> D-Xylulose 5-phosphate. ATP + D-Xylulose <=> ADP + D-Xylulose 5-phosphate (R01639, EC 2.7.1.17). Catalysed by xylulokinase: xylB (MS2372).
3,4-Dihydroxy-L-phenylalanine <=> 4,5-seco-Dopa. 3,4-Dihydroxy-L-phenylalanine + Oxygen <=> 4,5-seco-Dopa (R08836, EC 1.13.11.-). Catalysed by 4,5-DOPA dioxygenase extradiol: MS0141.
Coproporphyrin III <=> Fe-coproporphyrin III. Fe-coproporphyrin III + 2 H+ <=> Coproporphyrin III + Fe2+ (R11329, EC 4.99.1.9). Catalysed by protoporphyrin/coproporphyrin ferrochelatase: hemH.
Nicotinate D-ribonucleotide <=> Deamino-NAD+. ATP + Nicotinate D-ribonucleotide <=> Diphosphate + Deamino-NAD+ (R03005, EC 2.7.7.1). Catalysed by HTH-type transcriptional regulator, transcriptional repressor of NAD biosynthesis genes: nadR (MS0169).
Deamino-NAD+ <=> NAD+. ATP + Deamino-NAD+ + Ammonia <=> AMP + Diphosphate + NAD+ (R00189, EC 6.3.1.5). Catalysed by NAD+ synthase: nadE (MS1888).
(Z)-But-2-ene-1,2,3-tricarboxylate <=> (2S,3R)-3-Hydroxybutane-1,2,3-tricarboxylate. (2S,3R)-3-Hydroxybutane-1,2,3-tricarboxylate <=> (Z)-But-2-ene-1,2,3-tricarboxylate + H2O (R04425, EC 4.2.1.99). Catalysed by aconitate hydratase 2 / 2-methylisocitrate dehydratase: acnB.
L-Leucine <=> 4-Methyl-2-oxopentanoate. L-Leucine + 2-Oxoglutarate <=> 4-Methyl-2-oxopentanoate + L-Glutamate (R01090, EC 2.6.1.42). Catalysed by branched-chain amino acid aminotransferase: ilvE.
Oxaloacetate <=> L-Aspartate. L-Aspartate + 2-Oxoglutarate <=> Oxaloacetate + L-Glutamate (R00355, EC 2.6.1.1). Catalysed by aspartate aminotransferase: tyrB.
Pyruvate <=> L-Alanine. L-Alanine + 2-Oxoglutarate <=> Pyruvate + L-Glutamate (R00258, EC 2.6.1.2). Catalysed by alanine-synthesizing transaminase: avtA (MS1797).
N-Acetyl-L-citrulline <=> L-Citrulline. N-Acetyl-L-citrulline + H2O <=> Acetate + L-Citrulline (R09107, EC 3.5.1.16). Catalysed by acetylornithine deacetylase: argE.
Anthraniloyl-CoA <=> 2-Methylquinolin-4-ol. Anthraniloyl-CoA + 2 Malonyl-CoA <=> 2-Methylquinolin-4-ol + 3 CO2 + 3 CoA (R12049, EC 2.3.1.-). Catalysed by acyl carrier protein: acpP (MS1875).
Indoleglycerol phosphate <=> Indole. Indoleglycerol phosphate <=> Indole + D-Glyceraldehyde 3-phosphate (R02340, EC 4.2.1.20). Catalysed by tryptophan synthase alpha chain: trpA; tryptophan synthase beta chain: trpB.
L-Gulonate <=> L-Gulono-1,4-lactone. L-Gulono-1,4-lactone + H2O <=> L-Gulonate (R02933, EC 3.1.1.17). Catalysed by gluconolactonase: MS0684.
5,10-Methylenetetrahydrofolate <=> 5-Methyltetrahydrofolate. 5-Methyltetrahydrofolate + NAD+ <=> 5,10-Methylenetetrahydrofolate + NADH + H+ (R07168, EC 1.5.1.54). Catalysed by methylenetetrahydrofolate reductase (NADH): metF (MS0787).
2-Oxo-3-hydroxy-4-phosphobutanoate <=> O-Phospho-4-hydroxy-L-threonine. O-Phospho-4-hydroxy-L-threonine + 2-Oxoglutarate <=> 2-Oxo-3-hydroxy-4-phosphobutanoate + L-Glutamate (R05085, EC 2.6.1.52). Catalysed by phosphoserine aminotransferase: serC.
Pyridoxine phosphate <=> Pyridoxal phosphate. Pyridoxine phosphate + Oxygen <=> Hydrogen peroxide + Pyridoxal phosphate (R00278, EC 1.4.3.5). Catalysed by pyridoxamine 5'-phosphate oxidase: pdxH (MS2064).
Thiamin monophosphate <=> Thiamine. Thiamin monophosphate + H2O <=> Thiamine + Orthophosphate (R02135, EC 3.1.3.100). Catalysed by ribosome biogenesis GTPase / thiamine phosphate phosphatase: MS1511.
UDP-N-acetyl-alpha-D-glucosamine <=> UDP-2-acetamido-4-dehydro-2,6-dideoxyglucose. UDP-N-acetyl-alpha-D-glucosamine <=> UDP-2-acetamido-4-dehydro-2,6-dideoxyglucose + H2O (R10266, EC 4.2.1.135). Catalysed by UDP-N-acetylglucosamine 4,6-dehydratase: MS1488.
2-trans,6-trans-Farnesal <=> Farnesoic acid. 2-trans,6-trans-Farnesal + NAD+ + H2O <=> Farnesoic acid + NADH + H+ (R08146, EC 1.2.1.3). Catalysed by aldehyde dehydrogenase (NAD+): putA (MS1551), putA (MS2132).
3-Ureidopropionate <=> beta-Alanine. 3-Ureidopropionate + H2O <=> beta-Alanine + CO2 + Ammonia (R00905, EC 3.5.1.6). Catalysed by beta-ureidopropionase / N-carbamoyl-L-amino-acid hydrolase: argE (MS1555).
(R)-3-Ureidoisobutyrate <=> (R)-3-Amino-2-methylpropanoate. (R)-3-Ureidoisobutyrate + H2O <=> (R)-3-Amino-2-methylpropanoate + CO2 + Ammonia (R04666, EC 3.5.1.6). Catalysed by beta-ureidopropionase / N-carbamoyl-L-amino-acid hydrolase: argE.
7,8-Diaminononanoate <=> Dethiobiotin. ATP + 7,8-Diaminononanoate + CO2 <=> ADP + Orthophosphate + Dethiobiotin (R03182, EC 6.3.3.3). Catalysed by dethiobiotin synthetase: bioD (MS1006).
Dethiobiotin <=> Biotin. Dethiobiotin + Sulfur donor + 2 S-Adenosyl-L-methionine + 2 e- + 2 H+ <=> Biotin + 2 L-Methionine + 2 5'-Deoxyadenosine (R01078, EC 2.8.1.6). Catalysed by biotin synthase: bioB (MS1523).
L-Threonine <=> 2-Oxobutanoate. L-Threonine <=> 2-Oxobutanoate + Ammonia (R00996, EC 4.3.1.19). Catalysed by threonine dehydratase: ilvA (MS2218).
(Gal)1 (GlcNAc)2 (S)1 <=> (Gal)1 (GlcNAc)1 (S)1. G13074 + H2O <=> G01391 + N-Acetyl-D-glucosamine (R07809, EC 3.2.1.52). Catalysed by hexosaminidase: chb (MS1111).
(Gal)1 (GlcNAc)2 (S)2 <=> (Gal)1 (GlcNAc)1 (S)1. G13073 + H2O <=> G01391 + N-Acetyl-D-glucosamine 6-sulfate (R07810, EC 3.2.1.52). Catalysed by hexosaminidase: chb.
7,8-Dihydroneopterin 3'-triphosphate <=> 6-Pyruvoyltetrahydropterin. 7,8-Dihydroneopterin 3'-triphosphate <=> 6-Pyruvoyltetrahydropterin + Triphosphate (R04286, EC 4.2.3.12). Catalysed by 6-pyruvoyltetrahydropterin/6-carboxytetrahydropterin synthase: MS1856.
(2R)-3-Sulfolactate <=> 3-Sulfopyruvate. (2R)-3-Sulfolactate + NAD+ <=> 3-Sulfopyruvate + NADH + H+ (R07136, EC 1.1.1.37). Catalysed by malate dehydrogenase: mdh.
L-Aspartate 4-semialdehyde <=> L-2,4-Diaminobutanoate. L-Glutamate + L-Aspartate 4-semialdehyde <=> 2-Oxoglutarate + L-2,4-Diaminobutanoate (R06977, EC 2.6.1.76). Catalysed by diaminobutyrate-2-oxoglutarate transaminase: argD (MS0829).
O-Phospho-L-homoserine <=> L-Threonine. O-Phospho-L-homoserine + H2O <=> L-Threonine + Orthophosphate (R01466, EC 4.2.3.1). Catalysed by threonine synthase: thrC (MS1701).
1-Dephospho-KDO2-lipid A <=> 1-PEtN-KDO2-lipid A. Phosphatidylethanolamine + 1-Dephospho-KDO2-lipid A <=> Diacylglycerol + 1-PEtN-KDO2-lipid A (R12202, EC 2.7.8.43). Catalysed by lipid A ethanolaminephosphotransferase: MS0387.
L-Serine <=> Pyruvate. L-Serine <=> Pyruvate + Ammonia (R00220, EC 4.3.1.17, 4.3.1.19). Catalysed by L-serine dehydratase: sdaA (MS1311); threonine dehydratase: ilvA.
3-Aminopropanal <=> beta-Alanine. 3-Aminopropanal + NAD+ + H2O <=> beta-Alanine + NADH + H+ (R00904, EC 1.2.1.3). Catalysed by aldehyde dehydrogenase (NAD+): putA.
8-Amino-7-(carboxyamino)nonanoate <=> Dethiobiotin. 8-Amino-7-(carboxyamino)nonanoate + ATP <=> Dethiobiotin + ADP + Orthophosphate (R12934, EC 6.3.3.3). Catalysed by dethiobiotin synthetase: bioD.
dTDP-glucose <=> dTDP-4-oxo-6-deoxy-D-glucose. dTDP-glucose <=> dTDP-4-oxo-6-deoxy-D-glucose + H2O (R06513, EC 4.2.1.46). Catalysed by dTDP-glucose 4,6-dehydratase: rfbB (MS1593).
L-Glutamate + L-Cysteine <=> gamma-L-Glutamyl-L-cysteine. ATP + L-Glutamate + L-Cysteine <=> ADP + Orthophosphate + gamma-L-Glutamyl-L-cysteine (R00894, EC 6.3.2.2). Catalysed by glutamate---cysteine ligase / glutathione synthase: gshA (MS1683).
Decaprenol phosphate + UDP-N-acetyl-D-glucosamine <=> GlcNAc-pyrophosphoryldecaprenol. UDP-N-acetyl-D-glucosamine + Decaprenol phosphate <=> UMP + GlcNAc-pyrophosphoryldecaprenol (R12075, EC 2.7.8.35). Catalysed by UDP-GlcNAc:undecaprenyl-phosphate/decaprenyl-phosphate GlcNAc-1-phosphate transferase: rfe (MS0911).
1D-myo-Inositol 3-phosphate <=> myo-Inositol. 1D-myo-Inositol 3-phosphate + H2O <=> myo-Inositol + Orthophosphate (R01187, EC 3.1.3.25). Catalysed by myo-inositol-1(or 4)-monophosphatase: suhB (MS1729).
N4-Acetylaminobutanal <=> 4-Acetamidobutanoate. N4-Acetylaminobutanal + NAD+ + H2O <=> 4-Acetamidobutanoate + NADH + H+ (R05050, EC 1.2.1.3). Catalysed by aldehyde dehydrogenase (NAD+): putA.
gamma-L-Glutamylputrescine <=> gamma-Glutamyl-gamma-aminobutyraldehyde. gamma-L-Glutamylputrescine + H2O + Oxygen <=> gamma-Glutamyl-gamma-aminobutyraldehyde + Ammonia + Hydrogen peroxide (R07415, EC 1.4.3.-). Catalysed by gamma-glutamylputrescine oxidase: dadA (MS2290).
(S)-Malate <=> Pyruvate + CO2. (S)-Malate + NADP+ <=> Pyruvate + CO2 + NADPH + H+ (R00216, EC 1.1.1.40). Catalysed by malate dehydrogenase (oxaloacetate-decarboxylating)(NADP+): sfcA (MS0390).
Dihydrolipoylprotein <=> Lipoylprotein. Dihydrolipoylprotein + NAD+ <=> Lipoylprotein + NADH + H+ (R03815, EC 1.8.1.4). Catalysed by dihydrolipoyl dehydrogenase: lpd.
sn-Glycerol 3-phosphate <=> 1-Acyl-sn-glycerol 3-phosphate. sn-Glycerol 3-phosphate + Acyl-CoA <=> 1-Acyl-sn-glycerol 3-phosphate + CoA (R00851, EC 2.3.1.15). Catalysed by glycerol-3-phosphate O-acyltransferase: plsB (MS0745).
1-Acyl-sn-glycerol 3-phosphate <=> Phosphatidate. Phosphatidate + CoA <=> 1-Acyl-sn-glycerol 3-phosphate + Acyl-CoA (R02241, EC 2.3.1.51). Catalysed by 1-acyl-sn-glycerol-3-phosphate acyltransferase: plsC (MS0510).
2,5-Dioxopentanoate <=> 2-Oxoglutarate. 2,5-Dioxopentanoate + NADP+ + H2O <=> 2-Oxoglutarate + NADPH + H+ (R00264, EC 1.2.1.3). Catalysed by aldehyde dehydrogenase (NAD+): putA.
(S)-1-Pyrroline-5-carboxylate <=> L-Proline. L-Proline + NAD+ <=> (S)-1-Pyrroline-5-carboxylate + NADH + H+ (R01248, EC 1.5.1.2). Catalysed by pyrroline-5-carboxylate reductase: proC.
UDP-N-acetyl-D-galactosamine <=> UDP-N-acetyl-D-galactosaminuronic acid. UDP-N-acetyl-D-galactosamine + 2 NAD+ + H2O <=> UDP-N-acetyl-D-galactosaminuronic acid + 2 NADH + 2 H+ (R06894, EC 1.1.1.-). Catalysed by UDP-N-acetyl-D-glucosamine/UDP-N-acetyl-D-galactosamine dehydrogenase: wecC.
1,6-Anhydro-N-acetyl-beta-muramate <=> N-Acetylmuramic acid 6-phosphate. ATP + 1,6-Anhydro-N-acetyl-beta-muramate + H2O <=> ADP + N-Acetylmuramic acid 6-phosphate (R12755, EC 2.7.1.170). Catalysed by anhydro-N-acetylmuramic acid kinase: MS1946.
L-Ornithine <=> D-Ornithine (R00672, EC 5.1.1.10). Catalysed by amino-acid racemase: racX.
L-Arogenate <=> L-Phenylalanine. L-Arogenate <=> L-Phenylalanine + H2O + CO2 (R00691, EC 4.2.1.51, 4.2.1.91). Catalysed by cyclohexadienyl dehydratase: artI; chorismate mutase / prephenate dehydratase: pheA.
N-Acetyl-D-glucosamine <=> N-Acetyl-D-glucosamine 6-phosphate. ATP + N-Acetyl-D-glucosamine <=> ADP + N-Acetyl-D-glucosamine 6-phosphate (R01201, EC 2.7.1.59). Catalysed by N-acetylglucosamine kinase: nagC (MS1527).
gamma-L-Glutamyl-L-cysteine <=> Glutathione. ATP + gamma-L-Glutamyl-L-cysteine + Glycine <=> ADP + Orthophosphate + Glutathione (R00497, EC 6.3.2.3). Catalysed by glutamate---cysteine ligase / glutathione synthase: gshA.
Nitrite <=> Ammonia. Ammonia + 2 H2O + 6 Ferricytochrome c <=> Nitrite + 6 Ferrocytochrome c + 6 H+ (R05712, EC 1.7.2.2). Catalysed by nitrite reductase (cytochrome c-552): nrfA (MS1819).
Starch <=> D-Glucose 1-phosphate. Starch + Orthophosphate <=> Amylose + D-Glucose 1-phosphate (R02111, EC 2.4.1.1). Catalysed by glycogen phosphorylase: glgP (MS1119), glgP (MS2073); 4-alpha-glucanotransferase: malQ (MS1124), malQ (MS2074); glycogen debranching enzyme: glgX (MS1122).
UDP-alpha-D-galactose <=> UDP-alpha-D-galactofuranose (R00505, EC 5.4.99.9). Catalysed by UDP-galactopyranose mutase: glf (MS0661).
Hexadecanoic acid <=> Palmitoyl-CoA. ATP + Hexadecanoic acid + CoA <=> AMP + Palmitoyl-CoA + Diphosphate (R01280, EC 6.2.1.3). Catalysed by long-chain-fatty-acid---CoA ligase: caiC (MS1358), fAA1 (MS2265).
D-Ribose 5-phosphate <=> 5-Phospho-alpha-D-ribose 1-diphosphate. ATP + D-Ribose 5-phosphate <=> AMP + 5-Phospho-alpha-D-ribose 1-diphosphate (R01049, EC 2.7.6.1). Catalysed by ribose-phosphate pyrophosphokinase: prsA (MS1536).
2-Oxoadipate <=> Glutaryl-CoA. 2-Oxoadipate + CoA + NAD+ <=> Glutaryl-CoA + CO2 + NADH + H+ (R01933, EC 1.2.1.-). Catalysed by dihydrolipoyl dehydrogenase: lpd; 2-oxoglutarate dehydrogenase E2 component (dihydrolipoamide succinyltransferase): aceF.
Malonyl-[acyl-carrier protein] + Hexadecanoyl-[acp] <=> 3-Oxostearoyl-[acp]. Hexadecanoyl-[acp] + Malonyl-[acyl-carrier protein] <=> 3-Oxostearoyl-[acp] + Acyl-carrier protein + CO2 (R07762, EC 2.3.1.41). Catalysed by 3-oxoacyl-[acyl-carrier-protein] synthase I: fabB.
3-Oxostearoyl-[acp] <=> (3R)-3-Hydroxyoctadecanoyl-[acyl-carrier protein]. 3-Oxostearoyl-[acp] + NADPH + H+ <=> (3R)-3-Hydroxyoctadecanoyl-[acyl-carrier protein] + NADP+ (R07763, EC 1.1.1.100). Catalysed by 3-oxoacyl-[acyl-carrier protein] reductase: fabG.
(3R)-3-Hydroxyoctadecanoyl-[acyl-carrier protein] <=> (2E)-Octadecenoyl-[acp]. (3R)-3-Hydroxyoctadecanoyl-[acyl-carrier protein] <=> (2E)-Octadecenoyl-[acp] + H2O (R07764, EC 2.3.1.-, 4.2.1.-). Catalysed by 3-hydroxyacyl-[acyl-carrier-protein] dehydratase: fabA.
(2E)-Octadecenoyl-[acp] <=> Octadecanoyl-[acyl-carrier protein]. (2E)-Octadecenoyl-[acp] + NADH + H+ <=> Octadecanoyl-[acyl-carrier protein] + NAD+ (R07765, EC 1.3.1.9). Catalysed by enoyl-[acyl-carrier protein] reductase I: fabI.
Octanoic acid <=> [Lipoyl-carrier protein E2]-N6-octanoyl-L-lysine. ATP + Octanoic acid + Lipoyl-carrier protein E2 <=> [Lipoyl-carrier protein E2]-N6-octanoyl-L-lysine + AMP + Diphosphate (R12429, EC 6.3.1.20). Catalysed by lipoate---protein ligase: lplA (MS1058).
Retinol <=> Retinal. Retinol + NAD+ <=> Retinal + NADH + H+ (R02124, EC 1.1.1.1). Catalysed by S-(hydroxymethyl)glutathione dehydrogenase / alcohol dehydrogenase: adhC (MS1386).
CoA <=> Acyl-carrier protein. CoA + Apo-[acyl-carrier protein] <=> Adenosine 3',5'-bisphosphate + Acyl-carrier protein (R01625, EC 2.7.8.-). Catalysed by 4'-phosphopantetheinyl transferase: sfp (MS1695).
Pantetheine 4'-phosphate <=> Dephospho-CoA. Dephospho-CoA + H2O <=> Pantetheine 4'-phosphate + AMP (R03036, EC 3.6.1.9). Catalysed by nucleoside triphosphate diphosphatase: mazG (MS0351).
Propanoyl-CoA <=> Propanoyl phosphate. Propanoyl-CoA + Orthophosphate <=> Propanoyl phosphate + CoA (R00921, EC 2.3.1.8). Catalysed by phosphate acetyltransferase: pta.
Fumarate <=> L-Aspartate. L-Aspartate <=> Fumarate + Ammonia (R00490, EC 4.3.1.1). Catalysed by aspartate ammonia-lyase: aspA (MS1984).
L-Glutamate <=> L-Glutamine. L-Glutamine + H2O <=> L-Glutamate + Ammonia (R00256, EC 6.3.5.5). Catalysed by carbamoyl-phosphate synthase large subunit: carB; carbamoyl-phosphate synthase small subunit: carA.
L-Glutamate <=> D-Glutamate (R00260, EC 5.1.1.3). Catalysed by glutamate racemase: murI (MS1734).
2-Hydroxy-3-oxopropanoate <=> 2-Dehydro-3-deoxy-D-glucarate. 2-Hydroxy-3-oxopropanoate + Pyruvate <=> 2-Dehydro-3-deoxy-D-glucarate (R03277, EC 4.1.2.20). Catalysed by 2-dehydro-3-deoxyglucarate aldolase: pykF (MS0691).
(4R)-4-Hydroxy-2-oxoglutarate <=> L-erythro-4-Hydroxyglutamate. L-erythro-4-Hydroxyglutamate + 2-Oxoglutarate <=> (4R)-4-Hydroxy-2-oxoglutarate + L-Glutamate (R05052, EC 2.6.1.1). Catalysed by aspartate aminotransferase: tyrB.
Pyridoxine <=> Pyridoxine phosphate. ATP + Pyridoxine <=> ADP + Pyridoxine phosphate (R01909, EC 2.7.1.35). Catalysed by pyridoxine kinase: pdxK (MS0805).
Pyridoxine <=> Pyridoxine phosphate. Pyridoxine + Orthophosphate <=> Pyridoxine phosphate + H2O (R01911, EC 3.1.3.74). Catalysed by sugar-phosphatase / pyridoxal phosphatase: cof (MS2225).
Ammonia <=> Hydroxylamine. Ammonia + NAD+ + H2O <=> Hydroxylamine + NADH + H+ (R00143, EC 1.7.99.1). Catalysed by hydroxylamine reductase: MS0291.
Acetaldehyde <=> Acetate. Acetaldehyde + NAD+ + H2O <=> Acetate + NADH + H+ (R00710, EC 1.2.1.3). Catalysed by aldehyde dehydrogenase (NAD+): putA.
Acetyl phosphate <=> Acetate. Acetyl phosphate + H2O <=> Acetate + Orthophosphate (R00317, EC 3.6.1.7). Catalysed by acylphosphatase: acyP (MS0845).
Pyruvate <=> Acetyl-CoA. Pyruvate + CoA + NAD+ <=> Acetyl-CoA + CO2 + NADH + H+ (R00209, EC 1.2.1.104). Catalysed by pyruvate dehydrogenase E1 component: aceE (MS1336); dihydrolipoyl dehydrogenase: lpd; pyruvate dehydrogenase E2 component (dihydrolipoyllysine-residue acetyltransferase): aceF (MS1335).
Pyruvate <=> Acetyl-CoA. Acetyl-CoA + Formate <=> CoA + Pyruvate (R00212, EC 2.3.1.54). Catalysed by formate C-acetyltransferase: pflD (MS0401).
Pyruvate <=> (R)-Lactate. (R)-Lactate + NAD+ <=> Pyruvate + NADH + H+ (R00704, EC 1.1.1.28). Catalysed by D-lactate dehydrogenase: ldhA (MS2079).
Pyruvate <=> L-Cysteine. L-Cysteine + H2O <=> Hydrogen sulfide + Pyruvate + Ammonia (R00782, EC 4.4.1.13). Catalysed by cysteine-S-conjugate beta-lyase: metC.
L-Cystine <=> Thiocysteine. L-Cystine + H2O <=> Pyruvate + Ammonia + Thiocysteine (R02408, EC 4.4.1.13). Catalysed by cysteine-S-conjugate beta-lyase: metC.
L-Cysteate <=> 3-Sulfopyruvate. L-Cysteate + 2-Oxoglutarate <=> 3-Sulfopyruvate + L-Glutamate (R02433, EC 2.6.1.1). Catalysed by aspartate aminotransferase: tyrB.
D-Alanine <=> D-Alanyl-D-alanine. ATP + 2 D-Alanine <=> ADP + Orthophosphate + D-Alanyl-D-alanine (R01150, EC 6.3.2.4). Catalysed by D-alanine-D-alanine ligase: ddlA (MS1664).
L-Cysteine <=> D-Cysteine (R00903, EC 5.1.1.10). Catalysed by amino-acid racemase: racX.
3-Sulfinylpyruvate <=> 3-Sulfino-L-alanine. 3-Sulfino-L-alanine + 2-Oxoglutarate <=> 3-Sulfinylpyruvate + L-Glutamate (R02619, EC 2.6.1.1). Catalysed by aspartate aminotransferase: tyrB.
L-Cysteine + [Enzyme]-cysteine <=> [Enzyme]-S-sulfanylcysteine. [Enzyme]-cysteine + L-Cysteine <=> [Enzyme]-S-sulfanylcysteine + L-Alanine (R07460, EC 2.8.1.7). Catalysed by cysteine desulfurase: nifS (MS1726).
Mercaptopyruvate <=> L-Cysteine. L-Cysteine + 2-Oxoglutarate <=> Mercaptopyruvate + Glutamate (R00896, EC 2.6.1.1). Catalysed by aspartate aminotransferase: tyrB.
Phosphoenolpyruvate <=> Pyruvate. Nucleoside triphosphate + Pyruvate <=> NDP + Phosphoenolpyruvate (R02320, EC 2.7.1.40). Catalysed by pyruvate kinase: pykF.
Oxaloacetate <=> Pyruvate. Oxaloacetate + 2 Sodium cation <=> Pyruvate + CO2 + 2 Sodium cation (R12212, EC 7.2.4.2). Catalysed by oxaloacetate decarboxylase (Na+ extruding) subunit alpha: oadA (MS0039); oxaloacetate decarboxylase (Na+ extruding) subunit gamma: oadG (MS0040); carboxybiotin decarboxylase: oadB (MS0038).
Glyoxylate <=> Glycolate. Glycolate + NAD+ <=> Glyoxylate + NADH + H+ (R00717, EC 1.1.1.29). Catalysed by glycerate dehydrogenase: ldhA.
2-Oxoglutarate <=> Succinyl-CoA. 2-Oxoglutarate + CoA + NAD+ <=> Succinyl-CoA + CO2 + NADH + H+ (R08549, EC 1.2.1.105). Catalysed by 2-oxoglutarate dehydrogenase E1 component: sucA; dihydrolipoyl dehydrogenase: lpd; 2-oxoglutarate dehydrogenase E2 component (dihydrolipoamide succinyltransferase): aceF.
L-Glutamine <=> D-Glutamine (R00579, EC 5.1.1.10). Catalysed by amino-acid racemase: racX.
(S)-Methylmalonate semialdehyde <=> Methylmalonate. (S)-Methylmalonate semialdehyde + NAD+ + H2O <=> Methylmalonate + NADH + H+ (R03869, EC 1.2.1.3). Catalysed by aldehyde dehydrogenase (NAD+): putA.
Itaconate <=> Itaconyl-CoA. ATP + Itaconate + CoA <=> ADP + Orthophosphate + Itaconyl-CoA (R02404, EC 6.2.1.5). Catalysed by succinyl-CoA synthetase alpha subunit: sucD; succinyl-CoA synthetase beta subunit: sucC.
Glycerone phosphate <=> Methylglyoxal. Glycerone phosphate <=> Methylglyoxal + Orthophosphate (R01016, EC 4.2.3.3). Catalysed by methylglyoxal synthase: mgsA (MS0839).
GTP <=> GMP. GTP + H2O <=> GMP + Diphosphate (R00426, EC 3.6.1.9). Catalysed by nucleoside triphosphate diphosphatase: mazG.
GTP <=> Guanosine 3'-diphosphate 5'-triphosphate. ATP + GTP <=> AMP + Guanosine 3'-diphosphate 5'-triphosphate (R00429, EC 2.7.6.5). Catalysed by GTP pyrophosphokinase: spoT (MS0241); GTP diphosphokinase / guanosine-3',5'-bis(diphosphate) 3'-diphosphatase: spoT (MS1736).
Guanosine 3'-diphosphate 5'-triphosphate <=> Guanosine 3',5'-bis(diphosphate). Guanosine 3'-diphosphate 5'-triphosphate + H2O <=> Guanosine 3',5'-bis(diphosphate) + Orthophosphate (R03409, EC 3.6.1.11, 3.6.1.40). Catalysed by exopolyphosphatase / guanosine-5'-triphosphate,3'-diphosphate pyrophosphatase: gppA (MS0287).
Guanosine 3',5'-bis(diphosphate) <=> GDP. Guanosine 3',5'-bis(diphosphate) + H2O <=> GDP + Diphosphate (R00336, EC 3.1.7.2). Catalysed by GTP diphosphokinase / guanosine-3',5'-bis(diphosphate) 3'-diphosphatase: spoT.
GDP <=> GTP. GTP + Pyruvate <=> GDP + Phosphoenolpyruvate (R00430, EC 2.7.1.40). Catalysed by pyruvate kinase: pykF.
GTP <=> 3',5'-Cyclic GMP. GTP <=> 3',5'-Cyclic GMP + Diphosphate (R00434, EC 4.6.1.1). Catalysed by adenylate cyclase, class 1: cyaA (MS0277).
Guanine <=> GMP. GMP + Diphosphate <=> Guanine + 5-Phospho-alpha-D-ribose 1-diphosphate (R01229, EC 2.4.2.22, 2.4.2.8). Catalysed by hypoxanthine phosphoribosyltransferase: hpt (MS0683); xanthine phosphoribosyltransferase: apt (MS2117).
Xanthine <=> Xanthosine 5'-phosphate. Xanthosine 5'-phosphate + Diphosphate <=> Xanthine + 5-Phospho-alpha-D-ribose 1-diphosphate (R02142, EC 2.4.2.22, 2.4.2.8). Catalysed by hypoxanthine phosphoribosyltransferase: hpt; xanthine phosphoribosyltransferase: apt.
